Path2Models BMID000000141153: Cyanoamino acid metabolism
Organism: Chlorobium limicola (strain DSM 245 / NBRC 103803)
3 reactions and 4 genes.
The model assigns no subsystems; reactions are grouped by the KEGG pathway of their KEGG reaction, so a group may be only a fragment of its pathway. Arrows are two-way because the pipeline did not curate directions.

1. 5,10-Methylenetetrahydrofolate:glycine hydroxymethyltransferase, EC 2.1.2.1
   (6R)-5,10-methylenetetrahydrofolate + H2O + glycine <=> L-serine + (6S)-5,6,7,8-tetrahydrofolate  (intracellular)
   Genes: Clim_1965 or Clim_0417 or MetaCyc_GHUH_2013_MONOMER

2. L-Asparagine amidohydrolase, EC 3.5.1.1, 3.5.1.38, 3.5.5.4
   NH4(+) + L-aspartate(1-) <=> L-asparagine zwitterion + H2O  (intracellular)
   Genes: Clim_0159

3. L-aspartate:ammonia ligase (AMP-forming), EC 6.3.1.1, 6.3.5.4
   H(+) + diphosphate(3-) + AMP + L-asparagine zwitterion <=> NH4(+) + ATP + L-aspartate(1-)  (intracellular)
   Genes: Clim_0159

Genes: Clim_0159, Clim_1965, Clim_0417, MetaCyc_GHUH_2013_MONOMER